Pathway: Valine, leucine and isoleucine degradation - Aurantimicrobium sp. INA4
KEGG pathway aut00280
Organism: Aurantimicrobium sp. INA4 (Prokaryotes > Bacteria > Actinomycetota > Aurantimicrobium)
Derived from the reference map by orthology, which does not show that the pathway is active here.
Only part of this genome's gene assignments is listed here.
Class: Metabolism > Amino acid metabolism

Reactions:
- L-Leucine <=> 4-Methyl-2-oxopentanoate. L-Leucine + 2-Oxoglutarate <=> 4-Methyl-2-oxopentanoate + L-Glutamate (R01090, EC 2.6.1.42). Catalysed by branched-chain amino acid aminotransferase: ilvE (AINA4_10370).
- 4-Methyl-2-oxopentanoate + Thiamin diphosphate => 3-Methyl-1-hydroxybutyl-ThPP. 4-Methyl-2-oxopentanoate + Thiamin diphosphate <=> 3-Methyl-1-hydroxybutyl-ThPP + CO2 (R07601, EC 1.2.4.4). Catalysed by 2-oxoisovalerate dehydrogenase E1 component subunit alpha: pdhA (AINA4_00650).
- 3-Methyl-1-hydroxybutyl-ThPP + Enzyme N6-(lipoyl)lysine <=> [Dihydrolipoyllysine-residue (2-methylpropanoyl)transferase] S-(3-methylbutanoyl)dihydrolipoyllysine + Thiamin diphosphate (R07602, EC 1.2.4.4). Catalysed by 2-oxoisovalerate dehydrogenase E1 component subunit alpha: pdhA.
- Enzyme N6-(dihydrolipoyl)lysine => Enzyme N6-(lipoyl)lysine. Enzyme N6-(dihydrolipoyl)lysine + NAD+ <=> Enzyme N6-(lipoyl)lysine + NADH + H+ (R07618, EC 1.8.1.4). Catalysed by dihydrolipoyl dehydrogenase: pdhD (AINA4_08700).
- 3-Methyl-2-oxobutanoic acid + Thiamin diphosphate => 2-Methyl-1-hydroxypropyl-ThPP. 3-Methyl-2-oxobutanoic acid + Thiamin diphosphate <=> 2-Methyl-1-hydroxypropyl-ThPP + CO2 (R07599, EC 1.2.4.4). Catalysed by 2-oxoisovalerate dehydrogenase E1 component subunit alpha: pdhA.
- 2-Methyl-1-hydroxypropyl-ThPP + Enzyme N6-(lipoyl)lysine <=> [Dihydrolipoyllysine-residue (2-methylpropanoyl)transferase] S-(2-methylpropanoyl)dihydrolipoyllysine + Thiamin diphosphate (R07600, EC 1.2.4.4). Catalysed by 2-oxoisovalerate dehydrogenase E1 component subunit alpha: pdhA.
- (S)-3-Methyl-2-oxopentanoic acid + Thiamin diphosphate => 2-Methyl-1-hydroxybutyl-ThPP. (S)-3-Methyl-2-oxopentanoic acid + Thiamin diphosphate <=> 2-Methyl-1-hydroxybutyl-ThPP + CO2 (R07603, EC 1.2.4.4). Catalysed by 2-oxoisovalerate dehydrogenase E1 component subunit alpha: pdhA.
- Enzyme N6-(lipoyl)lysine + 2-Methyl-1-hydroxybutyl-ThPP => [Dihydrolipoyllysine-residue (2-methylpropanoyl)transferase] S-(2-methylbutanoyl)dihydrolipoyllysine + Thiamin diphosphate. 2-Methyl-1-hydroxybutyl-ThPP + Enzyme N6-(lipoyl)lysine <=> [Dihydrolipoyllysine-residue (2-methylpropanoyl)transferase] S-(2-methylbutanoyl)dihydrolipoyllysine + Thiamin diphosphate (R07604, EC 1.2.4.4). Catalysed by 2-oxoisovalerate dehydrogenase E1 component subunit alpha: pdhA.
- (S)-Methylmalonate semialdehyde => Methylmalonate. (S)-Methylmalonate semialdehyde + NAD+ + H2O <=> Methylmalonate + NADH + H+ (R03869, EC 1.2.1.3). Catalysed by aldehyde dehydrogenase (NAD+): AINA4_03930, AINA4_13080.
- L-Valine <=> 3-Methyl-2-oxobutanoic acid. L-Valine + 2-Oxoglutarate <=> 3-Methyl-2-oxobutanoic acid + L-Glutamate (R01214, EC 2.6.1.42). Catalysed by branched-chain amino acid aminotransferase: ilvE.
- 2-Methyl-3-oxopropanoate => Propanoyl-CoA. 2-Methyl-3-oxopropanoate + CoA + NAD+ <=> Propanoyl-CoA + CO2 + NADH + H+ (R00922, EC 1.2.1.27). Catalysed by malonate-semialdehyde dehydrogenase (acetylating) / methylmalonate-semialdehyde dehydrogenase: AINA4_04210.
- L-Isoleucine <=> (S)-3-Methyl-2-oxopentanoic acid. L-Isoleucine + 2-Oxoglutarate <=> (S)-3-Methyl-2-oxopentanoic acid + L-Glutamate (R02199, EC 2.6.1.42). Catalysed by branched-chain amino acid aminotransferase: ilvE.
- L-3-Aminoisobutanoate <=> (S)-Methylmalonate semialdehyde. L-3-Aminoisobutanoate + 2-Oxoglutarate <=> (S)-Methylmalonate semialdehyde + L-Glutamate (R04188, EC 2.6.1.22). Catalysed by 4-aminobutyrate aminotransferase / (S)-3-amino-2-methylpropionate transaminase / 5-aminovalerate transaminase: gabT (AINA4_04970).
